One subsystem of The Consensus Genome-Scale Metabolic Model of Yeast (hongzhonglu/digital_cell_course), a genome-scale metabolic model of Saccharomyces cerevisiae S288C: 4 reactions and 7 genes.

reaction | equation | compartment | EC | gene rule | PMID
aldehyde dehydrogenase (2-phenylethanol, NAD) | H+ + NADH + phenylacetaldehyde => 2-phenylethanol + NAD | cytoplasm | 1.1.1.-, 1.1.1.1, 1.1.1.284 | ADH5 [YBR145W] or SFA1 [YDL168W] or ADH1 [YOL086C] | 12702265
aldehyde dehydrogenase (2-phenylethanol, NAD) | H+ + NADH + phenylacetaldehyde => 2-phenylethanol + NAD | mitochondrion | 1.1.1.1 | ADH4 [YGL256W] or ADH3 [YMR083W] | 12499363
aldehyde dehydrogenase (2-phenylethanol, NADP) | H+ + NADPH + phenylacetaldehyde => 2-phenylethanol + NADP(+) | cytoplasm | 1.1.1.2 | ADH7 [YCR105W] or ADH6 [YMR318C] | 11742541, 12423374
R06790 | H+ + phenylacetic acid => 4-hydroxyphenyl acetate | cytoplasm | - | - | -

Genes: ADH5, SFA1, ADH1, ADH4, ADH3, ADH7, ADH6

Subsystem: Phenylalanine metabolism